Metabolic pathways - Microbacterium sp. BH-3-3-3 (part 5 of 7)
KEGG pathway mih01100
Organism: Microbacterium sp. BH-3-3-3 (Prokaryotes > Bacteria > Actinomycetota > Microbacterium)
Derived from the reference map by orthology, which does not show that the pathway is active here.

## Further reactions
Pyruvate <=> L-Alanine. L-Alanine + 2-Oxoglutarate <=> Pyruvate + L-Glutamate (R00258, EC 2.6.1.2). Catalysed by alanine-synthesizing transaminase: BJP65_04470.
(6Z,9Z,12Z,15Z,18Z,21Z)-Tetracosahexaenoyl-CoA => (2E,6Z,9Z,12Z,15Z,18Z,21Z)-Tetracosaheptaenoyl-CoA. (6Z,9Z,12Z,15Z,18Z,21Z)-Tetracosahexaenoyl-CoA + Oxygen <=> (2E,6Z,9Z,12Z,15Z,18Z,21Z)-Tetracosaheptaenoyl-CoA + Hydrogen peroxide (R07934, EC 1.3.3.6). Catalysed by acyl-CoA oxidase: BJP65_07220.
(6Z,9Z,12Z,15Z,18Z)-Tetracosapentaenoyl-CoA => (2E,6Z,9Z,12Z,15Z,18Z)-Tetracosahexaenoyl-CoA. (6Z,9Z,12Z,15Z,18Z)-Tetracosapentaenoyl-CoA + Oxygen <=> (2E,6Z,9Z,12Z,15Z,18Z)-Tetracosahexaenoyl-CoA + Hydrogen peroxide (R07950, EC 1.3.3.6). Catalysed by acyl-CoA oxidase: BJP65_07220.
Anthraniloyl-CoA <=> 2-Methylquinolin-4-ol. Anthraniloyl-CoA + 2 Malonyl-CoA <=> 2-Methylquinolin-4-ol + 3 CO2 + 3 CoA (R12049, EC 2.3.1.-). Catalysed by acyl carrier protein: BJP65_01005.
Indoleglycerol phosphate <=> Indole. Indoleglycerol phosphate <=> Indole + D-Glyceraldehyde 3-phosphate (R02340, EC 4.2.1.20). Catalysed by tryptophan synthase alpha chain: BJP65_01635; tryptophan synthase beta chain: BJP65_01630.
Acetate <=> Acetyl-CoA. ATP + Acetate + CoA <=> AMP + Diphosphate + Acetyl-CoA (R00235, EC 6.2.1.1). Catalysed by acetyl-CoA synthetase: BJP65_12510, BJP65_13680.
L-Gulonate <=> L-Gulono-1,4-lactone. L-Gulono-1,4-lactone + H2O <=> L-Gulonate (R02933, EC 3.1.1.17). Catalysed by gluconolactonase: BJP65_15630.
2-Amino-3-carboxymuconate semialdehyde <=> 2-Aminomuconate semialdehyde. 2-Amino-3-carboxymuconate semialdehyde <=> 2-Aminomuconate semialdehyde + CO2 (R04323, EC 4.1.1.45). Catalysed by aminocarboxymuconate-semialdehyde decarboxylase: BJP65_09785.
2-Oxo-3-hydroxy-4-phosphobutanoate <=> O-Phospho-4-hydroxy-L-threonine. O-Phospho-4-hydroxy-L-threonine + 2-Oxoglutarate <=> 2-Oxo-3-hydroxy-4-phosphobutanoate + L-Glutamate (R05085, EC 2.6.1.52). Catalysed by phosphoserine aminotransferase: BJP65_14150.
Pyridoxine phosphate <=> Pyridoxal phosphate. Pyridoxine phosphate + Oxygen <=> Hydrogen peroxide + Pyridoxal phosphate (R00278, EC 1.4.3.5). Catalysed by pyridoxamine 5'-phosphate oxidase: BJP65_07795, BJP65_09345.
Thiamin monophosphate <=> Thiamine. Thiamin monophosphate + H2O <=> Thiamine + Orthophosphate (R02135, EC 3.1.3.1, 3.1.3.100). Catalysed by alkaline phosphatase: BJP65_01090; ribosome biogenesis GTPase / thiamine phosphate phosphatase: BJP65_04430.
L-Histidine <=> Urocanate. L-Histidine <=> Urocanate + Ammonia (R01168, EC 4.3.1.3). Catalysed by histidine ammonia-lyase: BJP65_14505.
L-Threonine <=> 2-Oxobutanoate. L-Threonine <=> 2-Oxobutanoate + Ammonia (R00996, EC 4.3.1.19). Catalysed by threonine dehydratase: BJP65_15125.
6-Amino-6-deoxyfutalosine <=> Futalosine. 6-Amino-6-deoxyfutalosine + H2O <=> Futalosine + Ammonia (R10695, EC 3.5.4.40). Catalysed by aminodeoxyfutalosine deaminase: BJP65_09165.
Very-long-chain acyl-CoA <=> Very-long-chain alpha-carboxyacyl-CoA. ATP + Very-long-chain acyl-CoA + HCO3- <=> ADP + Orthophosphate + Very-long-chain alpha-carboxyacyl-CoA (R13256, EC 6.4.1.-). Catalysed by acetyl-CoA/propionyl-CoA/long-chain acyl-CoA carboxylase, biotin carboxylase, biotin carboxyl carrier protein: BJP65_04820; propionyl-CoA/long-chain acyl-CoA carboxylase carboxyl transferase subunit: BJP65_04785.
(2R)-O-Phospho-3-sulfolactate <=> (2R)-3-Sulfolactate. (2R)-O-Phospho-3-sulfolactate + H2O <=> (2R)-3-Sulfolactate + Orthophosphate (R05789, EC 3.1.3.71). Catalysed by 2-phosphosulfolactate phosphatase: BJP65_06670.
L-Arginine <=> L-Ornithine + Urea. L-Arginine + H2O <=> L-Ornithine + Urea (R00551, EC 3.5.3.1). Catalysed by arginase: BJP65_04235.
(R)-Pantoate + beta-Alanine <=> Pantothenate. ATP + (R)-Pantoate + beta-Alanine <=> AMP + Diphosphate + Pantothenate (R02473, EC 6.3.2.1). Catalysed by pantoate--beta-alanine ligase: BJP65_07060.
Propanoyl-CoA <=> Propenoyl-CoA. Propanoyl-CoA + Oxygen <=> Propenoyl-CoA + Hydrogen peroxide (R12356, EC 1.3.3.6). Catalysed by acyl-CoA oxidase: BJP65_07220.
3-Oxopropanoate <=> Acetyl-CoA. 3-Oxopropanoate + CoA + NAD+ <=> Acetyl-CoA + CO2 + NADH + H+ (R00705, EC 1.2.1.18, 1.2.1.27). Catalysed by malonate-semialdehyde dehydrogenase (acetylating) / methylmalonate-semialdehyde dehydrogenase: BJP65_09480.
3-Oxopropanoate <=> Acetyl-CoA. 3-Oxopropanoate + CoA + NADP+ <=> Acetyl-CoA + CO2 + NADPH + H+ (R00706, EC 1.2.1.18). Catalysed by malonate-semialdehyde dehydrogenase (acetylating) / methylmalonate-semialdehyde dehydrogenase: BJP65_09480.
O-Phospho-L-homoserine <=> L-Threonine. O-Phospho-L-homoserine + H2O <=> L-Threonine + Orthophosphate (R01466, EC 4.2.3.1). Catalysed by threonine synthase: BJP65_04060.
L-Ribulose 5-phosphate <=> D-Xylulose 5-phosphate (R05850, EC 5.1.3.4). Catalysed by L-ribulose-5-phosphate 4-epimerase: BJP65_11910.
L-Serine <=> Pyruvate. L-Serine <=> Pyruvate + Ammonia (R00220, EC 4.3.1.17, 4.3.1.19). Catalysed by L-serine dehydratase: BJP65_12080; threonine dehydratase: BJP65_15125.
L-Glutamate + L-Cysteine <=> gamma-L-Glutamyl-L-cysteine. ATP + L-Glutamate + L-Cysteine <=> ADP + Orthophosphate + gamma-L-Glutamyl-L-cysteine (R00894, EC 6.3.2.2). Catalysed by glutamate---cysteine ligase / carboxylate-amine ligase: BJP65_00045.
UDP-N-acetyl-alpha-D-glucosamine <=> UDP-N-acetyl-2-amino-2-deoxy-D-glucuronate. UDP-N-acetyl-alpha-D-glucosamine + 2 NAD+ + H2O <=> UDP-N-acetyl-2-amino-2-deoxy-D-glucuronate + 2 NADH + 2 H+ (R00421, EC 1.1.1.136). Catalysed by UDP-N-acetyl-D-glucosamine dehydrogenase: BJP65_02155.
1D-myo-Inositol 3-phosphate <=> myo-Inositol. 1D-myo-Inositol 3-phosphate + H2O <=> myo-Inositol + Orthophosphate (R01187, EC 3.1.3.25). Catalysed by myo-inositol-1(or 4)-monophosphatase: BJP65_12620.
1-Acyl-sn-glycerol 3-phosphate <=> Phosphatidate. Phosphatidate + CoA <=> 1-Acyl-sn-glycerol 3-phosphate + Acyl-CoA (R02241, EC 2.3.1.51). Catalysed by 1-acyl-sn-glycerol-3-phosphate acyltransferase: BJP65_02785, BJP65_03890.
2,7-Dihydroxy-5-methyl-1-naphthoate <=> 2-Hydroxy-7-methoxy-5-methyl-1-naphthoate. S-Adenosyl-L-methionine + 2,7-Dihydroxy-5-methyl-1-naphthoate <=> S-Adenosyl-L-homocysteine + 2-Hydroxy-7-methoxy-5-methyl-1-naphthoate (R10963, EC 2.1.1.303). Catalysed by 2,7-dihydroxy-5-methyl-1-naphthoate 7-O-methyltransferase: BJP65_10025.
Phosphatidate <=> CDP-diacylglycerol. CTP + Phosphatidate <=> Diphosphate + CDP-diacylglycerol (R01799, EC 2.7.7.41). Catalysed by phosphatidate cytidylyltransferase: BJP65_00235.
L-Arogenate <=> L-Phenylalanine. L-Arogenate <=> L-Phenylalanine + H2O + CO2 (R00691, EC 4.2.1.51). Catalysed by prephenate dehydratase: BJP65_11275.
UDP-alpha-D-galactose <=> UDP-alpha-D-galactofuranose (R00505, EC 5.4.99.9). Catalysed by UDP-galactopyranose mutase: BJP65_04640.
Hexadecanoic acid <=> Palmitoyl-CoA. ATP + Hexadecanoic acid + CoA <=> AMP + Palmitoyl-CoA + Diphosphate (R01280, EC 6.2.1.3). Catalysed by long-chain-fatty-acid---CoA ligase: BJP65_00310, BJP65_01080, BJP65_02795, BJP65_09365.
D-Ribose 5-phosphate <=> 5-Phospho-alpha-D-ribose 1-diphosphate. ATP + D-Ribose 5-phosphate <=> AMP + 5-Phospho-alpha-D-ribose 1-diphosphate (R01049, EC 2.7.6.1). Catalysed by ribose-phosphate pyrophosphokinase: BJP65_14945.
D-Ribose 5-phosphate + D-Glyceraldehyde 3-phosphate + L-Glutamine <=> Pyridoxal phosphate. D-Ribose 5-phosphate + D-Glyceraldehyde 3-phosphate + L-Glutamine <=> Pyridoxal phosphate + L-Glutamate + 3 H2O + Orthophosphate (R10089, EC 4.3.3.6). Catalysed by pyridoxal 5'-phosphate synthase pdxS subunit: BJP65_01355; pyridoxal 5'-phosphate synthase pdxT subunit: BJP65_01360.
2-Oxoadipate <=> Glutaryl-CoA. 2-Oxoadipate + CoA + NAD+ <=> Glutaryl-CoA + CO2 + NADH + H+ (R01933, EC 1.2.1.-). Catalysed by dihydrolipoyl dehydrogenase: BJP65_01130, BJP65_02840.
3-Dehydroshikimate <=> 3,4-Dihydroxybenzoate. 3-Dehydroshikimate <=> 3,4-Dihydroxybenzoate + H2O (R01627, EC 4.2.1.118). Catalysed by 3-dehydroshikimate dehydratase: BJP65_01495.
6-Deoxy-6-sulfo-D-fructose 1-phosphate <=> (2S)-3-Sulfolactaldehyde. 6-Deoxy-6-sulfo-D-fructose 1-phosphate <=> Glycerone phosphate + (2S)-3-Sulfolactaldehyde (R10760, EC 4.1.2.57). Catalysed by sulfofructosephosphate aldolase: BJP65_11810.
Malonyl-[acyl-carrier protein] + Hexadecanoyl-[acp] <=> 3-Oxostearoyl-[acp]. Hexadecanoyl-[acp] + Malonyl-[acyl-carrier protein] <=> 3-Oxostearoyl-[acp] + Acyl-carrier protein + CO2 (R07762, EC 2.3.1.179). Catalysed by 3-oxoacyl-[acyl-carrier-protein] synthase II: BJP65_01000.
3-Oxostearoyl-[acp] <=> (3R)-3-Hydroxyoctadecanoyl-[acyl-carrier protein]. 3-Oxostearoyl-[acp] + NADPH + H+ <=> (3R)-3-Hydroxyoctadecanoyl-[acyl-carrier protein] + NADP+ (R07763, EC 1.1.1.100). Catalysed by 3-oxoacyl-[acyl-carrier protein] reductase: BJP65_02015, BJP65_08705, BJP65_10410.
Octanoic acid <=> [Lipoyl-carrier protein E2]-N6-octanoyl-L-lysine. ATP + Octanoic acid + Lipoyl-carrier protein E2 <=> [Lipoyl-carrier protein E2]-N6-octanoyl-L-lysine + AMP + Diphosphate (R12429, EC 6.3.1.20). Catalysed by lipoate---protein ligase: BJP65_11025.
CoA <=> Acyl-carrier protein. CoA + Apo-[acyl-carrier protein] <=> Adenosine 3',5'-bisphosphate + Acyl-carrier protein (R01625, EC 2.7.8.-). Catalysed by 4'-phosphopantetheinyl transferase: BJP65_13925.
Acetoacetyl-CoA <=> Acetoacetate. Succinyl-CoA + Acetoacetate <=> Succinate + Acetoacetyl-CoA (R00410, EC 2.8.3.5). Catalysed by 3-oxoacid CoA-transferase subunit B: BJP65_15865.
Acetoacetyl-CoA <=> (S)-3-Hydroxybutanoyl-CoA. (S)-3-Hydroxybutanoyl-CoA + NADP+ <=> Acetoacetyl-CoA + NADPH + H+ (R01976, EC 1.1.1.157). Catalysed by 3-hydroxybutyryl-CoA dehydrogenase: BJP65_14225.
3-Oxopropanoate <=> beta-Alanine. beta-Alanine + 2-Oxoglutarate <=> 3-Oxopropanoate + L-Glutamate (R00908, EC 2.6.1.19, 2.6.1.55). Catalysed by 4-aminobutyrate aminotransferase / (S)-3-amino-2-methylpropionate transaminase / 5-aminovalerate transaminase: BJP65_12860; taurine---2-oxoglutarate transaminase: BJP65_09470.
Propanoyl-CoA <=> Propanoyl phosphate. Propanoyl-CoA + Orthophosphate <=> Propanoyl phosphate + CoA (R00921, EC 2.3.1.8). Catalysed by phosphate acetyltransferase: BJP65_13515.
Propanoyl-CoA <=> 2-Methylacetoacetyl-CoA. Propanoyl-CoA + Acetyl-CoA <=> CoA + 2-Methylacetoacetyl-CoA (R00927, EC 2.3.1.16). Catalysed by acetyl-CoA acyltransferase: BJP65_01235.
Propanoyl-CoA <=> Enzyme N6-(S-propyldihydrolipoyl)lysine. Propanoyl-CoA + Enzyme N6-(dihydrolipoyl)lysine <=> CoA + Enzyme N6-(S-propyldihydrolipoyl)lysine (R10998, EC 2.3.1.168). Catalysed by 2-oxoisovalerate dehydrogenase E2 component (dihydrolipoyl transacylase): BJP65_01930, BJP65_09440.
Fumarate <=> L-Aspartate. L-Aspartate <=> Fumarate + Ammonia (R00490, EC 4.3.1.1). Catalysed by aspartate ammonia-lyase: BJP65_03695.
L-Glutamate <=> L-Glutamine. L-Glutamine + H2O <=> L-Glutamate + Ammonia (R00256, EC 3.5.1.2, 6.3.5.5). Catalysed by glutaminase: BJP65_00915; carbamoyl-phosphate synthase large subunit: BJP65_01550; carbamoyl-phosphate synthase small subunit: BJP65_01545; phosphoribosylformylglycinamidine synthase subunit PurQ / glutaminase: BJP65_07590.
L-Glutamate <=> D-Glutamate (R00260, EC 5.1.1.3). Catalysed by glutamate racemase: BJP65_15720.
2-Oxoglutarate <=> L-Glutamate. 2 L-Glutamate + NADP+ <=> L-Glutamine + 2-Oxoglutarate + NADPH + H+ (R00114, EC 1.4.1.13). Catalysed by glutamate synthase (NADPH) large chain: BJP65_01645; glutamate synthase (NADPH) small chain: gltD.
L-Glutamate <=> (S)-1-Pyrroline-5-carboxylate. (S)-1-Pyrroline-5-carboxylate + NAD+ + 2 H2O <=> L-Glutamate + NADH + H+ (R00707, EC 1.2.1.88). Catalysed by RHH-type transcriptional regulator, proline utilization regulon repressor / proline dehydrogenase / delta 1-pyrroline-5-carboxylate dehydrogenase: BJP65_10685, BJP65_12600.
(4R)-4-Hydroxy-2-oxoglutarate <=> L-erythro-4-Hydroxyglutamate. L-erythro-4-Hydroxyglutamate + 2-Oxoglutarate <=> (4R)-4-Hydroxy-2-oxoglutarate + L-Glutamate (R05052, EC 2.6.1.1). Catalysed by aspartate aminotransferase: BJP65_12790.
L-erythro-4-Hydroxyglutamate <=> L-1-Pyrroline-3-hydroxy-5-carboxylate. L-1-Pyrroline-3-hydroxy-5-carboxylate + NAD+ + 2 H2O <=> L-erythro-4-Hydroxyglutamate + NADH + H+ (R04444, EC 1.2.1.88). Catalysed by RHH-type transcriptional regulator, proline utilization regulon repressor / proline dehydrogenase / delta 1-pyrroline-5-carboxylate dehydrogenase: BJP65_10685, BJP65_12600.
L-erythro-4-Hydroxyglutamate <=> L-1-Pyrroline-3-hydroxy-5-carboxylate. L-1-Pyrroline-3-hydroxy-5-carboxylate + NADP+ + 2 H2O <=> L-erythro-4-Hydroxyglutamate + NADPH + H+ (R04445, EC 1.2.1.88). Catalysed by RHH-type transcriptional regulator, proline utilization regulon repressor / proline dehydrogenase / delta 1-pyrroline-5-carboxylate dehydrogenase: BJP65_10685, BJP65_12600.
L-erythro-4-Hydroxyglutamate <=> L-4-Hydroxyglutamate semialdehyde. L-erythro-4-Hydroxyglutamate + NADH + H+ <=> L-4-Hydroxyglutamate semialdehyde + NAD+ + H2O (R05051, EC 1.2.1.88). Catalysed by RHH-type transcriptional regulator, proline utilization regulon repressor / proline dehydrogenase / delta 1-pyrroline-5-carboxylate dehydrogenase: BJP65_10685, BJP65_12600.
Glyoxylate <=> Glycolate. Glycolate + Acceptor <=> Glyoxylate + Reduced acceptor (R00476, EC 1.1.99.14). Catalysed by glycolate dehydrogenase FAD-linked subunit: BJP65_05140, BJP65_05230, BJP65_07950.
Pyridoxine <=> Pyridoxine phosphate. ATP + Pyridoxine <=> ADP + Pyridoxine phosphate (R01909, EC 2.7.1.35). Catalysed by pyridoxine kinase: BJP65_01345.
Hydroxypyruvate <=> 2-Hydroxy-3-oxopropanoate (R01394, EC 5.3.1.22). Catalysed by hydroxypyruvate isomerase: BJP65_09685.
Glycine <=> L-Threonine. L-Threonine <=> Glycine + Acetaldehyde (R00751, EC 4.1.2.48). Catalysed by threonine aldolase: BJP65_06715.
Pyruvate <=> (S)-Lactate. (S)-Lactate + 2 Ferricytochrome c <=> Pyruvate + 2 Ferrocytochrome c + 2 H+ (R00196, EC 1.1.2.3). Catalysed by L-lactate dehydrogenase (cytochrome): BJP65_10945.
Acetate <=> Acetyl adenylate. ATP + Acetate <=> Diphosphate + Acetyl adenylate (R00316, EC 6.2.1.1). Catalysed by acetyl-CoA synthetase: BJP65_12510, BJP65_13680.
Acetyl adenylate <=> Acetyl-CoA. Acetyl adenylate + CoA <=> AMP + Acetyl-CoA (R00236, EC 6.2.1.1). Catalysed by acetyl-CoA synthetase: BJP65_12510, BJP65_13680.
Acetaldehyde <=> Acetate. Acetaldehyde + NADP+ + H2O <=> Acetate + NADPH + H+ (R00711, EC 1.2.1.-). Catalysed by aldehyde dehydrogenase: BJP65_09060.
Acetyl phosphate <=> Acetate. Acetyl phosphate + H2O <=> Acetate + Orthophosphate (R00317, EC 3.6.1.7). Catalysed by acylphosphatase: BJP65_12935.
Pyruvate <=> Acetyl-CoA. Pyruvate + CoA + NAD+ <=> Acetyl-CoA + CO2 + NADH + H+ (R00209, EC 1.2.1.104). Catalysed by pyruvate dehydrogenase E1 component: BJP65_01025; dihydrolipoyl dehydrogenase: BJP65_01130, BJP65_02840; pyruvate dehydrogenase E2 component (dihydrolipoyllysine-residue acetyltransferase): BJP65_01125.
Pyruvate <=> (R)-Lactate. (R)-Lactate + Acceptor <=> Pyruvate + Reduced acceptor (R00297, EC 1.1.99.6). Catalysed by D-lactate dehydrogenase: BJP65_11780.
Pyruvate <=> (S)-Lactate. (S)-Lactate + NAD+ <=> Pyruvate + NADH + H+ (R00703, EC 1.1.1.27). Catalysed by L-lactate dehydrogenase: BJP65_06960.
Pyruvate <=> L-Cysteine. L-Cysteine + H2O <=> Hydrogen sulfide + Pyruvate + Ammonia (R00782, EC 4.4.1.13). Catalysed by cysteine-S-conjugate beta-lyase: BJP65_02070.
L-Cystine <=> Thiocysteine. L-Cystine + H2O <=> Pyruvate + Ammonia + Thiocysteine (R02408, EC 4.4.1.13). Catalysed by cysteine-S-conjugate beta-lyase: BJP65_02070.
L-Cysteate <=> 3-Sulfopyruvate. L-Cysteate + 2-Oxoglutarate <=> 3-Sulfopyruvate + L-Glutamate (R02433, EC 2.6.1.1). Catalysed by aspartate aminotransferase: BJP65_12790.
D-Alanine <=> D-Alanyl-D-alanine. ATP + 2 D-Alanine <=> ADP + Orthophosphate + D-Alanyl-D-alanine (R01150, EC 6.3.2.4). Catalysed by D-alanine-D-alanine ligase: BJP65_16080.
Pyruvate <=> Mercaptopyruvate. Mercaptopyruvate + Thioredoxin <=> Hydrogen sulfide + Pyruvate + Thioredoxin disulfide (R03105, EC 2.8.1.2). Catalysed by thiosulfate/3-mercaptopyruvate sulfurtransferase: BJP65_01260, BJP65_12170.
3-Sulfinylpyruvate <=> 3-Sulfino-L-alanine. 3-Sulfino-L-alanine + 2-Oxoglutarate <=> 3-Sulfinylpyruvate + L-Glutamate (R02619, EC 2.6.1.1). Catalysed by aspartate aminotransferase: BJP65_12790.
L-Cysteine + [Enzyme]-cysteine <=> [Enzyme]-S-sulfanylcysteine. [Enzyme]-cysteine + L-Cysteine <=> [Enzyme]-S-sulfanylcysteine + L-Alanine (R07460, EC 2.8.1.7). Catalysed by cysteine desulfurase: BJP65_00290, BJP65_15310.
Taurine <=> Sulfoacetaldehyde. Taurine + 2-Oxoglutarate <=> Sulfoacetaldehyde + L-Glutamate (R01684, EC 2.6.1.55). Catalysed by taurine---2-oxoglutarate transaminase: BJP65_09470.
Mercaptopyruvate <=> L-Cysteine. L-Cysteine + 2-Oxoglutarate <=> Mercaptopyruvate + Glutamate (R00896, EC 2.6.1.1). Catalysed by aspartate aminotransferase: BJP65_12790.
Phosphoenolpyruvate <=> Pyruvate. Nucleoside triphosphate + Pyruvate <=> NDP + Phosphoenolpyruvate (R02320, EC 2.7.1.40). Catalysed by pyruvate kinase: BJP65_01655.
Phosphoenolpyruvate <=> Enolpyruvoyl-2-diphospho-5'-guanosine. Phosphoenolpyruvate + GTP <=> Enolpyruvoyl-2-diphospho-5'-guanosine + Diphosphate (R12646, EC 2.7.7.105). Catalysed by 2-phospho-L-lactate/phosphoenolpyruvate guanylyltransferase: BJP65_10330.
Enolpyruvoyl-2-diphospho-5'-guanosine <=> Dehydro coenzyme F420-0. Enolpyruvoyl-2-diphospho-5'-guanosine + 7,8-Didemethyl-8-hydroxy-5-deazariboflavin <=> GMP + Dehydro coenzyme F420-0 (R12648, EC 2.7.8.28). Catalysed by LPPG:FO 2-phospho-L-lactate transferase: BJP65_10325.
2-Oxoglutarate <=> Succinyl-CoA. 2-Oxoglutarate + CoA + NAD+ <=> Succinyl-CoA + CO2 + NADH + H+ (R08549, EC 1.2.1.105). Catalysed by dihydrolipoyl dehydrogenase: BJP65_01130, BJP65_02840; multifunctional 2-oxoglutarate metabolism enzyme: kgd.
D-Glutamate <=> D-Glutamine. D-Glutamine + H2O <=> D-Glutamate + Ammonia (R01579, EC 3.5.1.2). Catalysed by glutaminase: BJP65_00915; phosphoribosylformylglycinamidine synthase subunit PurQ / glutaminase: BJP65_07590.
5'-Methylthioadenosine <=> 5'-S-Methyl-5'-thioinosine. 5'-Methylthioadenosine + H2O <=> 5'-S-Methyl-5'-thioinosine + Ammonia (R09660, EC 3.5.4.31). Catalysed by 5-methylthioadenosine/S-adenosylhomocysteine deaminase: BJP65_07760.
Succinate semialdehyde <=> 2,4-Dihydroxyhept-2-enedioate. Succinate semialdehyde + Pyruvate <=> 2,4-Dihydroxyhept-2-enedioate (R01647, EC 4.1.2.52). Catalysed by 4-hydroxy-2-oxoheptanedioate aldolase: BJP65_05190.
2-Hydroxy-6-oxoocta-2,4,7-trienoate <=> 3-Vinylcatechol. 3-Vinylcatechol + Oxygen <=> 2-Hydroxy-6-oxoocta-2,4,7-trienoate (R05404, EC 1.13.11.2). Catalysed by catechol 2,3-dioxygenase: BJP65_09765.
2-Methylpropanoyl-CoA <=> 2-Methylprop-2-enoyl-CoA. 2-Methylpropanoyl-CoA + Acceptor <=> 2-Methylprop-2-enoyl-CoA + Reduced acceptor (R02661, EC 1.3.8.5). Catalysed by short-chain 2-methylacyl-CoA dehydrogenase: BJP65_01910.
2-Methylprop-2-enoyl-CoA <=> (S)-3-Hydroxyisobutyryl-CoA. 2-Methylprop-2-enoyl-CoA + H2O <=> (S)-3-Hydroxyisobutyryl-CoA (R04224, EC 4.2.1.17). Catalysed by enoyl-CoA hydratase: BJP65_10640.
(S)-Methylmalonate semialdehyde <=> Propanoyl-CoA. (S)-Methylmalonate semialdehyde + CoA + NAD+ <=> Propanoyl-CoA + CO2 + NADH + H+ (R00935, EC 1.2.1.27). Catalysed by malonate-semialdehyde dehydrogenase (acetylating) / methylmalonate-semialdehyde dehydrogenase: BJP65_09480.
(S)-Methylmalonate semialdehyde <=> L-3-Aminoisobutanoate. L-3-Aminoisobutanoate + 2-Oxoglutarate <=> (S)-Methylmalonate semialdehyde + L-Glutamate (R04188, EC 2.6.1.22). Catalysed by 4-aminobutyrate aminotransferase / (S)-3-amino-2-methylpropionate transaminase / 5-aminovalerate transaminase: BJP65_12860.
2-Methylpropanoyl-CoA <=> [Dihydrolipoyllysine-residue (2-methylpropanoyl)transferase] S-(2-methylpropanoyl)dihydrolipoyllysine. 2-Methylpropanoyl-CoA + Enzyme N6-(dihydrolipoyl)lysine <=> CoA + [Dihydrolipoyllysine-residue (2-methylpropanoyl)transferase] S-(2-methylpropanoyl)dihydrolipoyllysine (R02662, EC 2.3.1.168). Catalysed by 2-oxoisovalerate dehydrogenase E2 component (dihydrolipoyl transacylase): BJP65_01930, BJP65_09440.
2-Phenylacetamide <=> Phenylacetic acid. 2-Phenylacetamide + H2O <=> Phenylacetic acid + Ammonia (R02540, EC 3.5.1.4). Catalysed by amidase: BJP65_04040, BJP65_06940, BJP65_07825, BJP65_08765, BJP65_08795.
L-Phenylalanine <=> 2-Phenylacetamide. L-Phenylalanine + Oxygen <=> 2-Phenylacetamide + CO2 (R00698, EC 1.11.1.21). Catalysed by catalase-peroxidase: BJP65_04555.
Mandelonitrile <=> Prunasin. Prunasin + H2O <=> Mandelonitrile + D-Glucose (R02558, EC 3.2.1.21). Catalysed by beta-glucosidase: BJP65_08675, BJP65_11345, BJP65_11350; beta-glucosidase: BJP65_07565.
Prunasin <=> Amygdalin. Prunasin + D-Glucose <=> Amygdalin + H2O (R02985, EC 3.2.1.21). Catalysed by beta-glucosidase: BJP65_08675, BJP65_11345, BJP65_11350; beta-glucosidase: BJP65_07565.
Isoquercitrin <=> Rutin. Rutin + H2O <=> Isoquercitrin + beta-L-Rhamnose (R13063, EC 3.2.1.40). Catalysed by alpha-L-rhamnosidase: BJP65_08670.
Quercetin <=> Isoquercitrin. Isoquercitrin + H2O <=> Quercetin + beta-D-Glucose (R13065, EC 3.2.1.21). Catalysed by beta-glucosidase: BJP65_08675, BJP65_11345, BJP65_11350; beta-glucosidase: BJP65_07565.
4-Coumaryl alcohol <=> p-Hydroxyphenyl lignin (R04007, EC 1.11.1.21). Catalysed by catalase-peroxidase: BJP65_04555.
Coniferyl alcohol <=> Guaiacyl lignin (R02596, EC 1.11.1.21). Catalysed by catalase-peroxidase: BJP65_04555.
Sinapyl alcohol <=> Syringyl lignin (R03919, EC 1.11.1.21). Catalysed by catalase-peroxidase: BJP65_04555.
Itaconate <=> Itaconyl-CoA. ATP + Itaconate + CoA <=> ADP + Orthophosphate + Itaconyl-CoA (R02404, EC 6.2.1.5). Catalysed by succinyl-CoA synthetase alpha subunit: BJP65_05350; succinyl-CoA synthetase beta subunit: BJP65_05355.
D-Fructose 6-phosphate <=> D-Fructose 1,6-bisphosphate. Diphosphate + D-Fructose 6-phosphate <=> Orthophosphate + D-Fructose 1,6-bisphosphate (R00764, EC 2.7.1.90). Catalysed by ATP-dependent phosphofructokinase / diphosphate-dependent phosphofructokinase: BJP65_03725.
GTP <=> Guanosine 3'-diphosphate 5'-triphosphate. ATP + GTP <=> AMP + Guanosine 3'-diphosphate 5'-triphosphate (R00429, EC 2.7.6.5). Catalysed by GTP diphosphokinase / guanosine-3',5'-bis(diphosphate) 3'-diphosphatase: BJP65_01405; GTP pyrophosphokinase: BJP65_00170, BJP65_06825.
Guanosine 3'-diphosphate 5'-triphosphate <=> Guanosine 3',5'-bis(diphosphate). Guanosine 3'-diphosphate 5'-triphosphate + H2O <=> Guanosine 3',5'-bis(diphosphate) + Orthophosphate (R03409, EC 3.6.1.11, 3.6.1.40). Catalysed by exopolyphosphatase / guanosine-5'-triphosphate,3'-diphosphate pyrophosphatase: BJP65_05850.
Guanosine 3',5'-bis(diphosphate) <=> GDP. Guanosine 3',5'-bis(diphosphate) + H2O <=> GDP + Diphosphate (R00336, EC 3.1.7.2). Catalysed by GTP diphosphokinase / guanosine-3',5'-bis(diphosphate) 3'-diphosphatase: BJP65_01405.
GDP <=> GTP. GTP + Pyruvate <=> GDP + Phosphoenolpyruvate (R00430, EC 2.7.1.40). Catalysed by pyruvate kinase: BJP65_01655.
Guanine <=> GMP. GMP + Diphosphate <=> Guanine + 5-Phospho-alpha-D-ribose 1-diphosphate (R01229, EC 2.4.2.8). Catalysed by hypoxanthine phosphoribosyltransferase: BJP65_07110.
Xanthine <=> Xanthosine 5'-phosphate. Xanthosine 5'-phosphate + Diphosphate <=> Xanthine + 5-Phospho-alpha-D-ribose 1-diphosphate (R02142, EC 2.4.2.8). Catalysed by hypoxanthine phosphoribosyltransferase: BJP65_07110.
Xanthosine 5'-phosphate <=> Xanthosine. Xanthosine 5'-phosphate + H2O <=> Xanthosine + Orthophosphate (R02719, EC 3.1.3.5). Catalysed by 5'-nucleotidase: BJP65_10625, BJP65_12990; 5'-nucleotidase: BJP65_10080.
Xanthosine <=> Xanthine. Xanthosine + Orthophosphate <=> Xanthine + alpha-D-Ribose 1-phosphate (R02297, EC 2.4.2.1). Catalysed by purine-nucleoside phosphorylase: BJP65_04830.
dGTP <=> dGMP. dGTP + H2O <=> dGMP + Diphosphate (R01855, EC 3.6.1.-). Catalysed by XTP/dITP diphosphohydrolase: BJP65_15730.
dGTP <=> Deoxyguanosine. dGTP + H2O <=> Deoxyguanosine + Triphosphate (R01856, EC 3.1.5.1). Catalysed by dGTPase: BJP65_00890, BJP65_11935.
Deoxyguanosine <=> dGMP. dGMP + H2O <=> Deoxyguanosine + Orthophosphate (R01968, EC 3.1.3.5). Catalysed by 5'-nucleotidase: BJP65_10625, BJP65_12990; 5'-nucleotidase: BJP65_10080.
Deoxyguanosine <=> Guanine. Deoxyguanosine + Orthophosphate <=> Guanine + 2-Deoxy-D-ribose 1-phosphate (R01969, EC 2.4.2.1). Catalysed by purine-nucleoside phosphorylase: BJP65_04830.
Dihydrofolate <=> Folate. Dihydrofolate + NAD+ <=> Folate + NADH + H+ (R02235, EC 1.5.1.3). Catalysed by dihydrofolate reductase: BJP65_03540.
Folate <=> Tetrahydrofolate. Tetrahydrofolate + 2 NAD+ <=> Folate + 2 NADH + 2 H+ (R00937, EC 1.5.1.3). Catalysed by dihydrofolate reductase: BJP65_03540.
Tetrahydrofolate <=> 10-Formyltetrahydrofolate. 10-Formyltetrahydrofolate + H2O <=> Formate + Tetrahydrofolate (R00944, EC 3.5.1.10). Catalysed by formyltetrahydrofolate deformylase: BJP65_10150.
Folinic acid <=> 5,10-Methenyltetrahydrofolate. ATP + Folinic acid + H+ <=> ADP + Orthophosphate + 5,10-Methenyltetrahydrofolate (R02301, EC 6.3.3.2). Catalysed by 5-formyltetrahydrofolate cyclo-ligase: BJP65_14325.
Tetrahydrofolate <=> 10-Formyltetrahydrofolate. L-Methionyl-tRNA + 10-Formyltetrahydrofolate <=> Tetrahydrofolate + N-Formylmethionyl-tRNA (R03940, EC 2.1.2.9). Catalysed by methionyl-tRNA formyltransferase: BJP65_01580.
Tetrahydrofolate <=> 5,10-Methenyltetrahydrofolate. 5'-Phosphoribosylglycinamide + 5,10-Methenyltetrahydrofolate + H2O <=> 5'-Phosphoribosyl-N-formylglycinamide + Tetrahydrofolate (R04326, EC 2.1.2.2). Catalysed by phosphoribosylglycinamide formyltransferase 1: BJP65_05305.
Folate <=> Tetrahydrofolate. Tetrahydrofolate + 2 NADP+ <=> Folate + 2 NADPH + 2 H+ (R00940, EC 1.5.1.3). Catalysed by dihydrofolate reductase: BJP65_03540.
Dihydrofolate <=> Folate. Dihydrofolate + NADP+ <=> Folate + NADPH + H+ (R02236, EC 1.5.1.3). Catalysed by dihydrofolate reductase: BJP65_03540.
L-Methionine <=> Methanethiol. O-Acetyl-L-homoserine + Methanethiol <=> L-Methionine + Acetate (R00651, EC 2.5.1.49). Catalysed by O-acetylhomoserine (thiol)-lyase: BJP65_04325, BJP65_09110, BJP65_16050.
Thiosulfate <=> Sulfite. Thiosulfate + Cyanide ion <=> Sulfite + Thiocyanate (R01931, EC 2.8.1.1). Catalysed by thiosulfate/3-mercaptopyruvate sulfurtransferase: BJP65_01260, BJP65_12170.
Adenylyl sulfate <=> P1,P4-Bis(5'-adenosyl)tetraphosphate. Adenylyl sulfate + ATP <=> Sulfate + P1,P4-Bis(5'-adenosyl)tetraphosphate (R01618, EC 2.7.7.53). Catalysed by ATP adenylyltransferase: BJP65_01335.
Adenosine <=> Adenine. Adenosine + Orthophosphate <=> Adenine + alpha-D-Ribose 1-phosphate (R01561, EC 2.4.2.1). Catalysed by purine-nucleoside phosphorylase: BJP65_04830.
AMP <=> Adenine. AMP + Diphosphate <=> Adenine + 5-Phospho-alpha-D-ribose 1-diphosphate (R00190, EC 2.4.2.7). Catalysed by adenine phosphoribosyltransferase: BJP65_07980.
P1,P4-Bis(5'-adenosyl)tetraphosphate <=> ADP. ADP + ATP <=> Orthophosphate + P1,P4-Bis(5'-adenosyl)tetraphosphate (R00126, EC 2.7.7.53). Catalysed by ATP adenylyltransferase: BJP65_01335.
3',5'-Cyclic AMP <=> AMP. 3',5'-Cyclic AMP + H2O <=> AMP (R00191, EC 3.1.4.53). Catalysed by 3',5'-cyclic-AMP phosphodiesterase: BJP65_03700, BJP65_14880.
dATP <=> dADP. dATP + Pyruvate <=> dADP + Phosphoenolpyruvate (R01138, EC 2.7.1.40). Catalysed by pyruvate kinase: BJP65_01655.
dADP <=> dAMP. ATP + dAMP <=> ADP + dADP (R01547, EC 2.7.4.3). Catalysed by adenylate kinase: BJP65_06230.
dAMP <=> Deoxyadenosine. dAMP + H2O <=> Deoxyadenosine + Orthophosphate (R02088, EC 3.1.3.5). Catalysed by 5'-nucleotidase: BJP65_10625, BJP65_12990; 5'-nucleotidase: BJP65_10080.
Deoxyadenosine <=> Deoxyinosine. Deoxyadenosine + H2O <=> Deoxyinosine + Ammonia (R02556, EC 3.5.4.4). Catalysed by adenosine deaminase: BJP65_04900.
Deoxyadenosine <=> Adenine. Deoxyadenosine + Orthophosphate <=> Adenine + 2-Deoxy-D-ribose 1-phosphate (R02557, EC 2.4.2.1). Catalysed by purine-nucleoside phosphorylase: BJP65_04830.
dAMP <=> Deoxyadenosine. ATP + Deoxyadenosine <=> ADP + dAMP (R02089, EC 2.7.1.76). Catalysed by deoxyadenosine/deoxycytidine kinase: BJP65_05445.
Dimethyl sulfone <=> Methanesulfonic acid. Dimethyl sulfone + 2 Reduced FMN + 2 Oxygen <=> Methanesulfonic acid + Formaldehyde + 2 FMN + 2 H2O (R10203, EC 1.14.14.35). Catalysed by dimethylsulfone monooxygenase: BJP65_09115, BJP65_09120.
Methanesulfonic acid <=> Sulfite. Methanesulfonic acid + Reduced FMN + Oxygen <=> FMN + Sulfite + H2O + Formaldehyde (R10206, EC 1.14.14.34, 1.14.14.5). Catalysed by FMN reductase: BJP65_03620.
